Cardiolipin Biosynthesis CL(18:4(6Z,9Z,12Z,15Z)/18:4(6Z,9Z,12Z,15Z)/18:4(6Z,9Z,12Z,15Z)/20:2(11Z,14Z)) (SMP0220113)

Organism: Homo sapiens
Category: Metabolite Pathway / Metabolic

Description:
Cardiolipin (CL) is an important component of the inner mitochondrial membrane where it constitutes about 20% of the total lipid composition. It is essential for the optimal function of numerous enzymes that are involved in mitochondrial energy metabolism (Wikipedia). Cardiolipin biosynthesis occurs mainly in the mitochondria, but there also exists an alternative synthesis route for CDP-diacylglycerol that takes place in the endoplasmic reticulum. This second route may supplement this pathway. All membrane-localized enzymes are coloured dark green in the image. First, dihydroxyacetone phosphate (or glycerone phosphate) from glycolysis is used by the cytosolic enzyme glycerol-3-phosphate dehydrogenase [NAD(+)] to synthesize sn-glycerol 3-phosphate. Second, the mitochondrial outer membrane enzyme glycerol-3-phosphate acyltransferase esterifies an acyl-group to the sn-1 position of sn-glycerol 3-phosphate to form 1-acyl-sn-glycerol 3-phosphate (lysophosphatidic acid or LPA). Third, the enzyme 1-acyl-sn-glycerol-3-phosphate acyltransferase converts LPA into phosphatidic acid (PA or 1,2-diacyl-sn-glycerol 3-phosphate) by esterifying an acyl-group to the sn-2 position of the glycerol backbone. PA is then transferred to the inner mitochondrial membrane to continue cardiolipin synthesis. Fourth, magnesium-dependent phosphatidate cytidylyltransferase catalyzes the conversion of PA into CDP-diacylglycerol. Fifth, CDP-diacylglycerol--glycerol-3-phosphate 3-phosphatidyltransferase synthesizes phosphatidylglycerophosphate (PGP). Sixth, phosphatidylglycerophosphatase and protein-tyrosine phosphatase dephosphorylates PGP to form phosphatidylglycerol (PG). Last, cardiolipin synthase catalyzes the synthesis of cardiolipin by transferring a phosphatidyl group from a second CDP-diacylglycerol to PG. It requires a divalent metal cation cofactor.

Reactions among these elements:
1. Dihydroxyacetone phosphate + NADH => Glycerol 3-phosphate + NAD; enzyme: Glycerol-3-phosphate dehydrogenase [NAD(+)], cytoplasmic (GPD1)
2. Stearidonoyl-CoA + Glycerol 3-phosphate => Coenzyme A + LysoPA(18:4(6Z,9Z,12Z,15Z)/0:0); enzyme: Glycerol-3-phosphate acyltransferase (GPAM)
3. LysoPA(18:4(6Z,9Z,12Z,15Z)/0:0) + Stearidonoyl-CoA => Coenzyme A + PA(18:4(6Z,9Z,12Z,15Z)/18:4(6Z,9Z,12Z,15Z)); enzyme: 1-Acyl-sn-glycerol-3-phosphate acyltransferase epsilon

Proteins:
Glycerol-3-phosphate dehydrogenase [NAD(+)], cytoplasmic (GPD1, P21695); 1-Acyl-sn-glycerol-3-phosphate acyltransferase epsilon (AGPAT5, Q9NUQ2); Phosphatidate cytidylyltransferase 2 (CDS2, O95674); CDP-diacylglycerol--glycerol-3-phosphate 3-phosphatidyltransferase, mitochondrial (PGS1, Q32NB8); Phosphatidylglycerophosphatase and protein-tyrosine phosphatase 1 (PTPMT1, Q8WUK0); Cardiolipin synthase (CRLS1, Q9UJA2); Glycerol-3-phosphate acyltransferase

Genes in the diagram:
GPAM

Metabolites:
Coenzyme A; Cytidine monophosphate; Cytidine triphosphate; Dihydroxyacetone phosphate; Glycerol 3-phosphate; Hydrogen Ion; LysoPA(18:4(6Z,9Z,12Z,15Z)/0:0); NAD; NADH; PA(18:4(6Z,9Z,12Z,15Z)/18:4(6Z,9Z,12Z,15Z)); PG(16:0/16:0); Phosphate; Pyrophosphate; Stearidonoyl-CoA; Water

References:
PMID 16678169, PMID 21173190, PMID 22409430, PMID 18238778, PMID 24549054, PMID 7772607, PMID 14702039, PMID 17974005